Limonene and pinene degradation in Cupriavidus necator (strain ATCC 17699 / H16 / DSM 428 / Stanier 337)
Subsystem of Path2Models BMID000000141247, a genome-scale metabolic model of Cupriavidus necator (strain ATCC 17699 / H16 / DSM 428 / Stanier 337). It holds 16 reactions and 59 genes.
The model assigns no subsystems; reactions are grouped by the KEGG pathway of their KEGG reaction, so a group may be only a fragment of its pathway. Arrows are two-way because the pipeline did not curate directions.

- H2O + Myrtenol + an oxidized electron acceptor <=> AH2 + dioxygen + alpha-pinene in the intracellular. alpha-Pinene dehydrogenase (EC 1.14.-.-), encoded by H16_B0730 or H16_B1743 or H16_B2129.
- H2O + pinocarveol <=> 2 H(+) + dioxygen + alpha-pinene + 2 e(-) in the intracellular. alpha-Pinene monooxygenase (EC 1.14.-.-), encoded by H16_B0730 or H16_B1743 or H16_B2129.
- H2O + alpha-pinene oxide + NAD(+) <=> H(+) + NADH(2-) + dioxygen + alpha-pinene in the intracellular. alpha-Pinene monooxygenase (EC 1.14.13.-), encoded by H16_A1145 or H16_B0495 or H16_B1480 or H16_B2135.
- H2O + perillyl aldehyde + NAD(+) <=> 2 H(+) + NADH(2-) + perillate in the intracellular. Aldehyde:NAD+ oxidoreductase (EC 1.2.1.3), encoded by H16_A0232 or H16_A0745 or H16_A1495 or H16_A3345 or H16_B0421 or H16_B0737 or H16_B0833 or H16_B1534 or H16_B1735 or H16_B1751 or H16_B1835 or H16_B1879 or H16_B1960 or H16_B2444.
- H2O + ADP + phosphate + Perillyl-CoA <=> CoA + perillate + ATP in the intracellular. perillic acid:CoA ligase (ADP-forming) (EC 6.2.1.-), encoded by H16_A0866 or H16_A0871 or H16_A2807 or H16_A2978 or H16_B0677 or H16_B0910.
- diphosphate(3-) + AMP + H2O + Perillyl-CoA <=> CoA + perillate + ATP in the intracellular. perillic acid:CoA ligase (AMP-forming) (EC 6.2.1.-), encoded by H16_A0866 or H16_A0871 or H16_A2807 or H16_A2978 or H16_B0677 or H16_B0910.
- 3-Hydroxy-2,6-dimethyl-5-methylene-heptanoyl-CoA <=> trans-2-Methyl-5-isopropylhexa-2,5-dienoyl-CoA + H2O in the intracellular. trans-2-Methyl-5-isopropylhexa-2,5-dienoyl-CoA hydro-lyase (EC 4.2.1.17), encoded by H16_A0142 or H16_A1889 or H16_A2291 or H16_A3307 or H16_B0657 or H16_B0659.
- diphosphate(3-) + trans-2-Methyl-5-isopropylhexa-2,5-dienoyl-CoA + AMP <=> CoA + ATP + trans-2-Methyl-5-isopropylhexa-2,5-dienoic acid in the intracellular. trans-2-Methyl-5-isopropylhexa-2,5-dienoate-CoA ligase (EC 6.2.1.-), encoded by H16_A0866 or H16_A0871 or H16_A2807 or H16_A2978 or H16_B0677 or H16_B0910.
- 3-Hydroxy-2,6-dimethyl-5-methylene-heptanoyl-CoA <=> cis-2-Methyl-5-isopropylhexa-2,5-dienoyl-CoA + H2O in the intracellular. cis-2-Methyl-5-isopropylhexa-2,5-dienoyl-CoA hydro-lyase (EC 4.2.1.17), encoded by H16_A0142 or H16_A1889 or H16_A2291 or H16_A3307 or H16_B0657 or H16_B0659.
- cis-2-Methyl-5-isopropylhexa-2,5-dienoyl-CoA + diphosphate(3-) + AMP <=> CoA + ATP + cis-2-Methyl-5-isopropylhexa-2,5-dienoic acid in the intracellular. cis-2-Methyl-5-isopropylhexa-2,5-dienoate-CoA ligase (EC 6.2.1.-), encoded by H16_A0866 or H16_A0871 or H16_A2807 or H16_A2978 or H16_B0677 or H16_B0910.
- CoA + 2,6-Dimethyl-5-methylene-3-oxo-heptanoyl-CoA <=> propionyl-CoA(4-) + 3-Isopropylbut-3-enoyl-CoA in the intracellular. 2,6-Dimethyl-5-methylene-3-oxo-heptanoyl-CoA C-acetyltransferase (EC 2.3.1.-), encoded by H16_A0039 or H16_A0699 or H16_A1315 or H16_A1564 or H16_A1802 or H16_A2759 or H16_A3071 or H16_A3093 or H16_A3221 or H16_A3529 or H16_B0018 or H16_B0021 or H16_B0219 or H16_B1407 or H16_B1663 or H16_B2397.
- H2O + 3-Isopropylbut-3-enoyl-CoA <=> 2 H(+) + CoA + 3-Isopropylbut-3-enoic acid in the intracellular. 3-Isopropylbut-3-enoyl-CoA thioesterase (EC 3.1.2.-), encoded by H16_A3190 or H16_B1690 or H16_B1691 or H16_B1864.
- (3S)-3-isopropenyl-6-oxoheptanoate <=> (3S)-3-Isopropenyl-6-oxoheptanoyl-CoA in the intracellular. R06397 (EC 6.2.1.-), encoded by H16_A0866 or H16_A0871 or H16_A2807 or H16_A2978 or H16_B0677 or H16_B0910.
- H2O + Perillyl-CoA <=> 2-Hydroxy-4-isopropenylcyclohexane-1-carboxyl-CoA in the intracellular. 2-hydroxy-4-isopropenylcyclohexane-1-carboxyl-CoA hydro-lyase (EC 4.2.1.-), encoded by H16_A1069 or H16_A1070 or H16_A1289 or H16_A2151 or H16_B0359 or H16_B0706.
- H2O + ADP + phosphate + (3R)-3-Isopropenyl-6-oxoheptanoyl-CoA <=> CoA + ATP + (3R)-3-isopropenyl-6-oxoheptanoate in the intracellular. (3R)-3-isopropenyl-6-oxoheptanoate:CoA ligase (ADP-forming) (EC 6.2.1.-), encoded by H16_A0866 or H16_A0871 or H16_A2807 or H16_A2978 or H16_B0677 or H16_B0910.
- diphosphate(3-) + AMP + H2O + (3R)-3-Isopropenyl-6-oxoheptanoyl-CoA <=> CoA + ATP + (3R)-3-isopropenyl-6-oxoheptanoate in the intracellular. (3R)-3-isopropenyl-6-oxoheptanoate:CoA ligase (AMP-forming) (EC 6.2.1.-), encoded by H16_A0866 or H16_A0871 or H16_A2807 or H16_A2978 or H16_B0677 or H16_B0910.